Exchange and demand reactions in Shewanella oneidensis MR-1
Subsystem of shewanella_lactate_anaerobic_pyruvate (Paras119/omics_integration), a genome-scale metabolic model of Shewanella oneidensis MR-1. It holds 61 reactions.

Boundary reactions, cytosol, enters the system: RNA transcription; Protein biosynthesis.
Boundary reactions, extracellular space, both ways: L-Cysteine; Methanol; L-Tryptophan; S-Adenosyl-L-methionine; Pyridoxal; L-Glutamate; L-Asparagine; Putrescine; BIOT; Niacin; Ca2+; H+; L-Glutamine; Cbl; Spermidine; Zn2+; Glycine; Thiamin; Succinate; L-Malate; L-Leucine; CO2; L-Threonine; K+; L-Histidine; Acetate; L-Methionine; Fumarate; Sulfate; L-Valine; Folate; Cu2+; L-Lysine; L-Phenylalanine; Mg; Na+; Mn2+; L-Tyrosine; Enterobactin; L-Isoleucine; D-Lactate; L-Alanine; NH3; Co2+; L-Serine; D-Glucose; L-Proline; Cl-; H2O; O2; Riboflavin; Fe-enterochlin; L-Aspartate; L-Arginine; fe3; Heme; PAN; Phosphate.
Boundary reactions, cytosol, leaves the system: Biomass.